MetaCyc:guanosine ribonucleotides de novo biosynthesis in an organism or community that the file does not name
Subsystem of Model Exported from COBRA Toolbox (emilpaulitz/PCM), a genome-scale metabolic model of an organism or community that the file does not name. It holds 5 reactions and 1 gene.

1. ATP:GDP phosphotransferase (R00330), EC 2.7.4.6
   Adenosine 5-triphosphate + Guanosine diphosphate => Adenosine 5-diphosphate + Guanosine triphosphate  (chloroplast)
   Genes: ATJea_5G62020

2. ATP:GMP phosphotransferase (reversible) (R00332_REV)
   Adenosine 5-diphosphate + 2 H+, proton + Guanosine diphosphate => Adenosine 5-triphosphate + GMP  (chloroplast)
   Note: Imported from aragem model, gpr from Uniprot

3. ATP:GMP phosphotransferase (R00332)
   Adenosine 5-triphosphate + GMP => Adenosine 5-diphosphate + 2 H+, proton + Guanosine diphosphate  (chloroplast)
   Note: Imported from aragem model, gpr from Uniprot

4. IMP:NAD+ oxidoreductase (R01130)
   H2O, water + H+, proton + Inosine 5-Monophosphate + NAD+ => NADH + Xanthosine 5'-phosphate  (chloroplast)
   Note: Evidence and GPR from Uniprot or BRENDA

5. IMP:NAD+ oxidoreductase (reversible) (R01130_REV)
   NADH + Xanthosine 5'-phosphate => H2O, water + H+, proton + Inosine 5-Monophosphate + NAD+  (chloroplast)
   Note: Evidence and GPR from Uniprot or BRENDA